479117.4 (emmamglass/ProbioticsAndWomensHealth): Riboflavin metabolism
Organism: Brevibacterium ravenspurgense
9 reactions and 9 genes.
The model file names no subsystems; reactions are grouped by the subsystem or pathway that their identifiers have in BiGG, VMH, KEGG or MetaCyc, so a group may be only a fragment of its pathway.
Gene identifiers with a prefix, such as arn:CGK93_10245, appear to be sequence matches in KEGG and can belong to other species.

reaction | equation | compartment | EC | gene rule | PMID
GTP 7,8-8,9-dihydrolase (diphosphate-forming) | 3 H2O + GTP → 2,5-Diamino-6-(5'-phosphoribosylamino)-4-pyrimidineone + PPi + Formate + 3 H+ | cytosol | 3.5.4.25 | arn:CGK93_10245 or bri:FDF13_02110 | -
2,5-Diamino-6-hydroxy-4-(5-phosphoribosylamino)-pyrimidine 2-aminohydrolase | H2O + H+ + 2,5-Diamino-6-(5'-phosphoribosylamino)-4-pyrimidineone → 5-Amino-6--5-phosphoribosylaminouracil + NH3 | cytosol | 3.5.4.26 | paus:NCTC13651_01434 | -
5-Amino-6-(5-Phosphoribitylamino)Uracil:Nadp+ 1'-Oxidoreductase | 5-Amino-6--5-phosphoribitylaminouracil + NADP ⇌ NADPH + H+ + 5-Amino-6--5-phosphoribosylaminouracil | cytosol | 1.1.1.193 | paus:NCTC13651_01434 | -
5-amino-6-(5-phosphoribitylamino)uracil phosphatase | H2O + 5-Amino-6--5-phosphoribitylaminouracil → Phosphate + 4--1-D-Ribitylamino-5-aminouracil | cytosol | 3.1.3.-, 3.1.3.104 | rfs:C1I64_00535 or bri:FDF13_01960 | -
5-amino-6-(D-ribitylamino)uracil butanedionetransferase | 3-4-dihydroxy-2-butanone4-phosphate + 4--1-D-Ribitylamino-5-aminouracil → 2 H2O + Phosphate + H+ + 6-7-Dimethyl-8--1-D-ribityllumazine | cytosol | 2.5.1.78 | bri:FDF13_02115 | -
6,7-Dimethyl-8-(1-D-ribityl)lumazine:6,7-dimethyl-8-(1-D-ribityl) | 2 6-7-Dimethyl-8--1-D-ribityllumazine + H+ → Riboflavin + 4--1-D-Ribitylamino-5-aminouracil | cytosol | 2.5.1.9 | bri:FDF13_02105 | -
ATP:riboflavin 5'-phosphotransferase | ATP + Riboflavin ⇌ ADP + FMN | cytosol | 2.7.1.26 | bri:FDF13_13505 or sbr:SY1_23010 | -
ATP:FMN adenylyltransferase | ATP + FMN → PPi + FAD | cytosol | 2.7.7.2 | bri:FDF13_13505 or sbr:SY1_23010 | -
3,4-Dihydroxy-2-butanone 4-phosphate synthase | D-Ribulose5-phosphate → Formate + H+ + 3-4-dihydroxy-2-butanone4-phosphate | cytosol | 4.1.99.12 | bri:FDF13_02110 | -

Genes: arn:CGK93_10245, bri:FDF13_02110, bri:FDF13_02105, paus:NCTC13651_01434, bri:FDF13_13505, sbr:SY1_23010, bri:FDF13_02115, rfs:C1I64_00535, bri:FDF13_01960